ATP-driven transport in an organism or community that the file does not name
Subsystem of P2_A1 (Mvgnu/glyclact), a genome-scale metabolic model of an organism or community that the file does not name. It holds 12 reactions and 6 genes.
The model file names no subsystems; reactions are grouped by the subsystem or pathway that their identifiers have in BiGG, VMH, KEGG or MetaCyc, so a group may be only a fragment of its pathway.

1. L-arginine transport via ABC system, EC 3.6.3.21
   L-Arginine [extracellular space] + ATP [cytosol] + H2O [cytosol] -> ADP [cytosol] + L-Arginine [cytosol] + H+ [cytosol] + Phosphate [cytosol]
   Genes: JBDKMCIM_01816 or JBDKMCIM_03014 or JBDKMCIM_03820

2. L-asparagine transport via ABC system
   L-Asparagine [extracellular space] + ATP [cytosol] + H2O [cytosol] -> ADP [cytosol] + L-Asparagine [cytosol] + H+ [cytosol] + Phosphate [cytosol]
   Genes: JBDKMCIM_01816 or JBDKMCIM_03014

3. Glycine transport via ABC system
   ATP [cytosol] + Glycine [extracellular space] + H2O [cytosol] -> ADP [cytosol] + Glycine [cytosol] + H+ [cytosol] + Phosphate [cytosol]
   Genes: JBDKMCIM_01816 or JBDKMCIM_03014

4. L-lysine transport via ABC system, EC 3.6.3.21
   ATP [cytosol] + H2O [cytosol] + L-Lysine [extracellular space] -> ADP [cytosol] + H+ [cytosol] + L-Lysine [cytosol] + Phosphate [cytosol]
   Genes: JBDKMCIM_01816 or JBDKMCIM_03013 or JBDKMCIM_03014

5. NAabc
   ATP [cytosol] + H2O [cytosol] + Sodium [extracellular space] -> ADP [cytosol] + H+ [cytosol] + Sodium [cytosol] + Phosphate [cytosol]
   Genes: JBDKMCIM_03437

6. PHEabc
   ATP [cytosol] + H2O [cytosol] + L-Phenylalanine [extracellular space] -> ADP [cytosol] + H+ [cytosol] + L-Phenylalanine [cytosol] + Phosphate [cytosol]
   Genes: JBDKMCIM_01816 or JBDKMCIM_03014

7. PPATabc
   ATP [cytosol] + H2O [cytosol] + Phosphonate [extracellular space] -> ADP [cytosol] + H+ [cytosol] + Phosphate [cytosol] + Phosphonate [cytosol]
   Genes: JBDKMCIM_03254

8. L-serine transport via ABC system
   ATP [cytosol] + H2O [cytosol] + L-Serine [extracellular space] -> ADP [cytosol] + H+ [cytosol] + Phosphate [cytosol] + L-Serine [cytosol]
   Genes: JBDKMCIM_01816 or JBDKMCIM_03014

9. TAGabc
   ATP [cytosol] + H2O [cytosol] + D-Tagaturonate [extracellular space] -> ADP [cytosol] + 2 H+ [cytosol] + Phosphate [cytosol] + D-Tagaturonate [cytosol]

10. L-threonine transport via ABC system
   ATP [cytosol] + H2O [cytosol] + L-Threonine [extracellular space] -> ADP [cytosol] + H+ [cytosol] + Phosphate [cytosol] + L-Threonine [cytosol]
   Genes: JBDKMCIM_01816 or JBDKMCIM_03014

11. TRPabc
   ATP [cytosol] + H2O [cytosol] + L-Tryptophan [extracellular space] -> ADP [cytosol] + H+ [cytosol] + Phosphate [cytosol] + L-Tryptophan [cytosol]
   Genes: JBDKMCIM_01816 or JBDKMCIM_03014

12. TYRabc
   ATP [cytosol] + H2O [cytosol] + L-Tyrosine [extracellular space] -> ADP [cytosol] + H+ [cytosol] + Phosphate [cytosol] + L-Tyrosine [cytosol]
   Genes: JBDKMCIM_01816 or JBDKMCIM_03014

Genes: JBDKMCIM_01816, JBDKMCIM_03014, JBDKMCIM_03820, JBDKMCIM_03013, JBDKMCIM_03437, JBDKMCIM_03254